One subsystem of Ecoli2011-iJO1366 (ankueken/network_reduction_by_balanced_complexes), a genome-scale metabolic model of an organism or community that the file does not name: 5 reactions.
The model file names no subsystems; reactions are grouped by the subsystem or pathway that their identifiers have in BiGG, VMH, KEGG or MetaCyc, so a group may be only a fragment of its pathway.

1. Allantoinase, EC 3.5.2.5
   Allantoin + H2O → Allantoate + H+  (cytosol)

2. Carbamate kinase, EC 2.7.2.2
   ATP C10H12N5O13P3 + CO2 + Ammonium → ADP C10H12N5O10P2 + Carbamoyl phosphate + 2 H+  (cytosol)

3. Carbamate kinase, EC 2.7.2.2
   ADP C10H12N5O10P2 + Carbamoyl phosphate + 2 H+ → ATP C10H12N5O13P3 + CO2 + Ammonium  (cytosol)

4. Oxamate transcarbamoylase, EC 2.1.3.5
   Oxalureate + Phosphate → Carbamoyl phosphate + Oxamate  (cytosol)

5. Ureidoglycolate hydrolase, EC 3.5.1.116, 3.5.3.19
   2 H+ + H2O + (-)-Ureidoglycolate → CO2 + Glyoxylate + 2 Ammonium  (cytosol)

Subsystem: Nitrogen metabolism